Path2Models BMID000000142750: Pentose phosphate pathway
Organism: Mycoplasma pneumoniae (strain ATCC 15531 / NBRC 14401 / NCTC 10119 / FH)
12 reactions and 8 genes.
The model assigns no subsystems; reactions are grouped by the KEGG pathway of their KEGG reaction, so a group may be only a fragment of its pathway. Arrows are two-way because the pipeline did not curate directions.

- D-fructofuranose 1,6-bisphosphate(4-) <-> D-glyceraldehyde 3-phosphate + glycerone phosphate in the intracellular. D-fructose-1,6-bisphosphate D-glyceraldehyde-3-phosphate-lyase (glycerone-phosphate-forming) (EC 4.1.2.13), encoded by MPNE_0028.
- D-glyceraldehyde 3-phosphate + acetaldehyde <-> 2-deoxy-D-ribofuranose 5-phosphate(2-) in the intracellular. 2-deoxy-D-ribose-5-phosphate acetaldehyde-lyase (D-glyceraldehyde-3-phosphate-forming) (EC 4.1.2.4), encoded by MPNE_0073.
- sedoheptulose 7-phosphate(2-) + D-glyceraldehyde 3-phosphate <-> D-xylulose 5-phosphate(2-) + D-ribose 5-phosphate in the intracellular. Sedoheptulose-7-phosphate:D-glyceraldehyde-3-phosphate glycolaldehyde transferase (EC 2.2.1.1), encoded by MPNE_0093.
- H(+) + AMP + 5-phosphoribosyl diphosphate <-> ATP + D-ribose 5-phosphate in the intracellular. ATP:D-ribose-5-phosphate diphosphotransferase (EC 2.7.6.1), encoded by MPNE_0082.
- D-ribulose 5-phosphate(2-) <-> D-ribose 5-phosphate in the intracellular. D-ribose-5-phosphate aldose-ketose-isomerase (EC 5.3.1.20, 5.3.1.6), encoded by MPNE_0696.
- D-xylulose 5-phosphate(2-) <-> D-ribulose 5-phosphate(2-) in the intracellular. D-Ribulose-5-phosphate 3-epimerase (EC 5.1.3.1), encoded by MPNE_0283.
- D-xylulose 5-phosphate(2-) + D-erythrose 4-phosphate(2-) <-> D-glyceraldehyde 3-phosphate + beta-D-fructofuranose 6-phosphate(2-) in the intracellular. D-Fructose 6-phosphate:D-glyceraldehyde-3-phosphate glycolaldehyde transferase (EC 2.2.1.1), encoded by MPNE_0093.
- H(+) + D-fructofuranose 1,6-bisphosphate(4-) + ADP <-> ATP + beta-D-fructofuranose 6-phosphate(2-) in the intracellular. ATP:D-fructose-6-phosphate 1-phosphotransferase (EC 2.7.1.11), encoded by MPNE_0344.
- beta-D-fructofuranose 6-phosphate(2-) <-> alpha-D-glucose 6-phosphate(2-) in the intracellular. alpha-D-Glucose 6-phosphate ketol-isomerase (EC 5.3.1.9), encoded by MPNE_0282.
- alpha-D-glucose 6-phosphate(2-) <-> beta-D-glucose 6-phosphate(2-) in the intracellular. alpha-D-Glucose 6-phosphate ketol-isomerase (EC 5.1.3.15, 5.3.1.9), encoded by MPNE_0282.
- H2O + D-fructofuranose 1,6-bisphosphate(4-) <-> beta-D-fructofuranose 6-phosphate(2-) + phosphate in the intracellular. D-Fructose-1,6-bisphosphate 1-phosphohydrolase (EC 3.1.3.11), encoded by MPNE_0344.
- H(+) + AMP + D-fructofuranose 1,6-bisphosphate(4-) <-> ADP + beta-D-fructofuranose 6-phosphate(2-) in the intracellular. ADP:D-fructose-6-phosphate 1-phosphotransferase (EC 2.7.1.146), encoded by MPNE_0344.